Glycolysis in an organism or community that the file does not name
Subsystem of ST32111_grampos_2022gapclosed (jeremymchacon/comets_protocols), a genome-scale metabolic model of an organism or community that the file does not name. It holds 3 reactions and 3 genes.
The model file names no subsystems; reactions are grouped by the subsystem or pathway that their identifiers have in BiGG, VMH, KEGG or MetaCyc, so a group may be only a fragment of its pathway.

reaction | equation | compartment | EC | gene rule | PMID
Dehydrogluconokinase | ATP + 2 H+ + 2-Dehydro-D-gluconate → ADP + 6-Phospho-2-dehydro-D-gluconate | cytosol | 2.7.1.13 | ST2785560001 | -
Phosphogluconate 2 dehydrogenase | NADPH + 6-Phospho-2-dehydro-D-gluconate ⇌ 6-Phospho-D-gluconate + 2 H+ + NADP+ | cytosol | 1.1.1.43 | ST2785554885 | -
GADktpp | FAD [cytosol] + D-Gluconate [periplasm] ⇌ FADH2 [cytosol] + 2-Dehydro-D-gluconate [periplasm] | several | 1.1.99.3 | ST2785560408 | -

Genes: ST2785560001, ST2785560408, ST2785554885